iJM658 (Fxe/biomodels): Exchange reactions
Organism: an organism or community that the file does not name
89 reactions.

Boundary reactions, extracellular space, leaves the system: ALA; ASN; ASP; ARG; CYS; GLU; GLN; GLY; HIS; ILE; LEU; LYS; PHE; PRO; SER; THR; TRP; TYR; VAL; AD; GN; THDP; 4HBZ; BA; CO2; DALA; DMET; DRIB; ETOL; FRU; FUM; GAL; GL3P; H; H2SO3; LAA; LLAC; MAL; MAN; MLT; MYOI; NAG; PTRSC; RIB; SUC; SUCC; TRE; Urea; XAN; AC; ACMUM; ADN; ARBUTIN; CIT; DSER; FE3; FERCH; GABA; GLCN; GLCNT; HBENZ; HNO2; HNO3; HYXN; MALN; N2; OA; PPi; SALI; ZN; CU; FERU; VAN; PCACE; PYR.
Boundary reactions, extracellular space, both ways: BT; FE2; GLC; H2O; NH3; O2; PI; SLF; THME; CHL; K; MG; MN2; NA.